One subsystem of 862517.3 (emmamglass/ProbioticsAndWomensHealth), a genome-scale metabolic model of Peptoniphilus duerdenii ATCC BAA-1640: 6 reactions and 9 genes.
The model file names no subsystems; reactions are grouped by the subsystem or pathway that their identifiers have in BiGG, VMH, KEGG or MetaCyc, so a group may be only a fragment of its pathway.
Identifiers like cbut:ATN24_12305 are KEGG genes, often of other species, which seem to stand in for this genome's matching genes.

- Bactoprenyl diphosphate + H2O → Undecaprenylphosphate + Phosphate + 2 H+ in the cytosol. Undecaprenyl-diphosphate phosphohydrolase (EC 3.6.1.27), encoded by cbut:ATN24_12305 or phar:NCTC13077_01564 or piv:NCTC13079_00494.
- UDPMurAc(oyl-L-Ala-D-gamma-Glu-L-Lys-D-Ala-D-Ala) + Undecaprenylphosphate ⇌ MurAc(oyl-L-Ala-D-gamma-Glu-L-Lys-D-Ala-D-Ala)-diphospho- undecaprenol + UMP in the cytosol. Udpmurac(Oyl-L-Ala-D-Gamma-Glu-L-Lys-D-Ala-D-Ala):Undecaprenyl-Phosphate Phospho-N-Acetylmuramoyl-Pentapeptide-Transferase (EC 2.7.8.13), encoded by phar:NCTC13077_00745.
- UDP-N-acetylmuramoyl-L-alanyl-D-glutamyl-6-carboxy-L-lysyl-D-alanyl- D-alanine + Undecaprenylphosphate ⇌ Undecaprenyl-diphospho-N-acetylmuramoyl-L-alanyl-D-glutamyl-meso-2-6-diaminopimeloyl-D-alanyl-D-alanine + UMP in the cytosol. Udp-N-Acetylmuramoyl-L-Alanyl-Gamma-D-Glutamyl-Meso-2,6-Diaminopimeloyl-D-Alanyl-D-Alanine:Undecaprenyl-Phosphate Phospho-N-Acetylmuramoyl-Pentapeptide-Transferase (EC 2.7.8.13), encoded by phar:NCTC13077_00745.
- Undecaprenyl-diphospho-N-acetylmuramoyl-L-alanyl-D-glutamyl-meso-2-6-diaminopimeloyl-D-alanyl-D-alanine + UDP-N-acetylglucosamine ⇌ Undecaprenyl-diphospho-N-acetylmuramoyl--N-acetylglucosamine-L-ala-D-glu-meso-2-6-diaminopimeloyl-D-ala-D-ala + UDP in the cytosol. Udp-N-Acetyl-D-Glucosamine:Undecaprenyl-Diphospho-N-Acetylmuramoyl-L-Alanyl-Gamma-D-Glutamyl-Meso-2,6-Diaminopimeloyl-D-Alanyl-D-Alanine 4-Beta-N-Acetylglucosaminlytransferase (EC 2.4.1.227), encoded by phar:NCTC13077_00748.
- UDP-N-acetylglucosamine + MurAc(oyl-L-Ala-D-gamma-Glu-L-Lys-D-Ala-D-Ala)-diphospho- undecaprenol ⇌ Undecaprenyl-diphospho-N-acetylmuramoyl-(N-acetylglucosamine)-L-alanyl-gamma-D-glutamyl-L-lysyl-D-alanyl-D-alanine + UDP in the cytosol. Udp-N-Acetyl-D-Glucosamine:N-Acetyl-Alpha-D-Muramyl(Oyl-L-Ala-Gamma-D-Glu-L-Lys-D-Ala-D-Ala)-Diphosphoundecaprenol 4-Beta-N-Acetylglucosaminlytransferase (EC 2.4.1.227), encoded by phar:NCTC13077_00748.
- UDP-N-acetylmuramoyl-L-alanyl-D-glutamyl-L-lysine + ATP + Ala-Ala ⇌ UDP-N-acetylmuramoyl-L-alanyl-D-glutamyl-L-lysyl-D-alanyl-D-alanine + ADP + Phosphate + H+ in the cytosol. Udp-N-Acetylmuramoyl-L-Alanyl-D-Glutamyl-L-Lysine:Alanyl-D-Alanine Ligase (Adp-Forming) (EC 6.3.2.10), encoded by slac:SKTS_14590 or hmo:HM1_1592 or phar:NCTC13077_01362 or mmc:Mmcs_4665.

Subsystem: Peptidoglycan biosynthesis